One subsystem of The Consensus Genome-Scale Metabolic Model of Yeast (hongzhonglu/Unified_Yeast_GEMs_Database), a genome-scale metabolic model of Saccharomyces cerevisiae S288C: 140 reactions and 140 genes.

1. 2-deoxy-D-arabino-heptulosonate 7-phosphate synthetase, EC 2.5.1.54
   D-erythrose 4-phosphate + H2O + phosphoenolpyruvate → 7-phospho-2-dehydro-3-deoxy-D-arabino-heptonic acid + phosphate  (mitochondrion)
   Genes: ARO3 [YDR035W] or ARO4 [YBR249C]
   KEGG R01826; MetaNetX MNXR97218

2. 2-methylcitrate synthase, EC 2.3.3.1
   H2O + oxaloacetate + propionyl-CoA → 2-methylcitrate + coenzyme A + H+  (mitochondrion)
   Genes: CIT3 [YPR001W]
   KEGG R00931; MetaNetX MNXR101417

3. 2-oxo-4-methyl-3-carboxypentanoate decarboxylation, EC 2.6.1.42
   (2S)-2-isopropyl-3-oxosuccinate + H+ → 4-methyl-2-oxopentanoate + carbon dioxide  (mitochondrion)
   Genes: BAT1 [YHR208W]
   KEGG R01652; MetaNetX MNXR102180

4. leucine transaminase, EC 2.6.1.42
   2-oxoglutarate + L-leucine ⇌ 4-methyl-2-oxopentanoate + L-glutamate  (mitochondrion)
   Genes: BAT1 [YHR208W]
   KEGG R01090; MetaNetX MNXR96229

5. acteylornithine transaminase, EC 2.6.1.11
   2-acetamido-5-oxopentanoate + L-glutamate → 2-oxoglutarate + N(2)-acetyl-L-ornithine  (mitochondrion)
   Genes: ARG8 [YOL140W]
   KEGG R02283; MetaNetX MNXR95388

6. isoleucine transaminase, EC 2.6.1.42
   2-oxoglutarate + L-isoleucine ⇌ (S)-3-methyl-2-oxopentanoate + L-glutamate  (mitochondrion)
   Genes: BAT1 [YHR208W]
   KEGG R02199; MetaNetX MNXR96228

7. aspartate transaminase, EC 2.6.1.1
   L-glutamate + oxaloacetate → 2-oxoglutarate + L-aspartate  (mitochondrion)
   Genes: AAT1 [YKL106W]
   KEGG R00355; MetaNetX MNXR96079

8. L-alanine transaminase, EC 2.6.1.2
   2-oxoglutarate + L-alanine ⇌ L-glutamate + pyruvate  (mitochondrion)
   Genes: ALT1 [YLR089C]
   KEGG R00258; MetaNetX MNXR95698

9. N-acteylglutamate synthase, EC 2.3.1.1, 2.3.1.35
   acetyl-CoA + L-glutamate ⇌ coenzyme A + H+ + N-acetyl-L-glutamate  (mitochondrion)
   Genes: ARG2 [YJL071W] or ARG7 [YMR062C]
   KEGG R00259; MetaNetX MNXR95259

10. acetylglutamate kinase, EC 1.2.1.38, 2.7.2.8
   ATP + N-acetyl-L-glutamate → ADP + N-acetyl-L-gamma-glutamyl phosphate  (mitochondrion)
   Genes: ARG56 [YER069W]
   KEGG R02649; MetaNetX MNXR95256

11. N-acetyl-g-glutamyl-phosphate reductase, EC 1.2.1.38, 2.7.2.8
   H+ + N-acetyl-L-gamma-glutamyl phosphate + NADPH → 2-acetamido-5-oxopentanoate + NADP(+) + phosphate  (mitochondrion)
   Genes: ARG56 [YER069W]
   KEGG R03443; MetaNetX MNXR95530

12. isocitrate dehydrogenase, EC 1.1.1.42
   isocitrate + NADP(+) → 2-oxoglutarate + carbon dioxide + NADPH  (mitochondrion)
   Genes: IDP1 [YDL066W]
   KEGG R00267; MetaNetX MNXR100781

13. L-erythro-4-hydroxyglutamate:2-oxoglutarate aminotransferase, EC 2.6.1.1
   2-oxoglutarate + erythro-4-hydroxy-L-glutamic acid → 4-hydroxy-2-oxoglutarate + L-glutamate  (mitochondrion)
   Genes: AAT1 [YKL106W]
   MetaNetX MNXR97908

14. ornithine transacetylase, EC 2.3.1.1, 2.3.1.35
   L-glutamate + N(2)-acetyl-L-ornithine → N-acetyl-L-glutamate + ornithine  (mitochondrion)
   Genes: ARG7 [YMR062C]
   MetaNetX MNXR102221

15. valine transaminase, mitochondiral, EC 2.6.1.42
   2-oxoglutarate + L-valine ⇌ 3-methyl-2-oxobutanoate + L-glutamate  (mitochondrion)
   Genes: BAT1 [YHR208W]
   KEGG R01214; MetaNetX MNXR96230

16. 2-isopropylmalate synthase, EC 2.3.3.13
   3-methyl-2-oxobutanoate + acetyl-CoA + H2O → 2-isopropylmalate + coenzyme A + H+  (mitochondrion)
   Genes: LEU4 [YNL104C]
   KEGG R01213; MetaNetX MNXR100879

17. homocitrate synthase, EC 2.3.3.14
   2-oxoglutarate + acetyl-CoA + H2O → coenzyme A + H+ + homocitrate  (mitochondrion)
   Genes: LYS21 [YDL131W]
   MetaNetX MNXR106445

18. 2-methylcitrate dehydratase, EC 4.2.1.36
   homocitrate ⇌ but-1-ene-1,2,4-tricarboxylic acid + H2O  (mitochondrion)
   Genes: LYS4 [YDR234W]
   KEGG R03444; MetaNetX MNXR108174

19. homoacontinate hydratase, EC 4.2.1.36
   but-1-ene-1,2,4-tricarboxylic acid + H2O ⇌ homoisocitrate  (mitochondrion)
   Genes: ACO2 [YJL200C] or LYS4 [YDR234W]
   KEGG R04371; MetaNetX MNXR100552

20. homoisocitrate dehydrogenase, EC 1.1.1.87
   homoisocitrate + NAD → 2-oxoadipic acid + carbon dioxide + H+ + NADH  (mitochondrion)
   Genes: LYS12 [YIL094C]
   MetaNetX MNXR107239

21. 2-aceto-2-hydroxybutanoate synthase, EC 2.2.1.6
   2-oxobutanoate + H+ + pyruvate → (S)-2-acetyl-2-hydroxybutanoate + carbon dioxide  (mitochondrion)
   Genes: (ILV6 [YCL009C] and ILV2 [YMR108W]) or ILV2 [YMR108W]
   KEGG R08648; MetaNetX MNXR95260

22. ketol-acid reductoisomerase (2-aceto-2-hydroxybutanoate), EC 1.1.1.86
   (S)-2-acetyl-2-hydroxybutanoate + H+ + NADPH → (2R,3R)-2,3-dihydroxy-3-methylpentanoate + NADP(+)  (mitochondrion)
   Genes: ILV5 [YLR355C]
   MetaNetX MNXR100902

23. dihydroxy-acid dehydratase (2,3-dihydroxy-3-methylpentanoate), EC 4.2.1.9
   (2R,3R)-2,3-dihydroxy-3-methylpentanoate → (S)-3-methyl-2-oxopentanoate + H2O  (mitochondrion)
   Genes: ILV3 [YJR016C]
   KEGG R05070; MetaNetX MNXR97359

24. acetolactate synthase, EC 2.2.1.6
   H+ + 2 pyruvate → 2-acetyllactic acid + carbon dioxide  (mitochondrion)
   Genes: (ILV6 [YCL009C] and ILV2 [YMR108W]) or ILV2 [YMR108W]
   KEGG R00006; MetaNetX MNXR106335

25. acetohydroxy acid isomeroreductase, EC 1.1.1.86
   2-acetyllactic acid + H+ + NADPH → (R)-2,3-dihydroxy-3-methylbutanoate + NADP(+)  (mitochondrion)
   Genes: ILV5 [YLR355C]

26. dihydroxy-acid dehydratase (2,3-dihydroxy-3-methylbutanoate), EC 4.2.1.9
   (R)-2,3-dihydroxy-3-methylbutanoate → 3-methyl-2-oxobutanoate + H2O  (mitochondrion)
   Genes: ILV3 [YJR016C]
   KEGG R04441; MetaNetX MNXR97358

27. 3-isopropylmalate dehydratase, EC 4.2.1.33
   (2R,3S)-3-isopropylmalate ⇌ 2-isopropylmaleic acid + H2O  (cytoplasm)
   Genes: LEU1 [YGL009C] or yHMPu5000034952_Citeromyces_siamensis@Seq_6028
   KEGG R04001; MetaNetX MNXR100827

28. 2-isopropylmalate hydratase, EC 4.2.1.33
   2-isopropylmaleic acid + H2O ⇌ 2-isopropylmalate  (cytoplasm)
   Genes: LEU1 [YGL009C]
   KEGG R03968; MetaNetX MNXR100826

29. 3-isopropylmalate dehydrogenase, EC 1.1.1.85
   (2R,3S)-3-isopropylmalate + NAD → (2S)-2-isopropyl-3-oxosuccinate + H+ + NADH  (cytoplasm)
   Genes: LEU2 [YCL018W]
   KEGG R04426; MetaNetX MNXR100878

30. 2-oxo-4-methyl-3-carboxypentanoate decarboxylation, EC 2.6.1.42
   (2S)-2-isopropyl-3-oxosuccinate + H+ → 4-methyl-2-oxopentanoate + carbon dioxide  (cytoplasm)
   Genes: BAT1 [YHR208W]
   KEGG R01652; MetaNetX MNXR102180

31. leucine transaminase, EC 2.6.1.42
   2-oxoglutarate + L-leucine ⇌ 4-methyl-2-oxopentanoate + L-glutamate  (cytoplasm)
   Genes: BAT1 [YHR208W]
   KEGG R01090; MetaNetX MNXR96229

32. 2-aminoadipate transaminase, EC 2.6.1.39, 2.6.1.57, 2.6.1.7
   2-oxoadipic acid + L-glutamate ⇌ 2-oxoglutarate + L-2-aminoadipate  (cytoplasm)
   Genes: YER152C or ARO8 [YGL202W] or BNA3 [YJL060W]
   KEGG R01939; MetaNetX MNXR95160

33. aspartate transaminase, EC 2.6.1.1
   2-oxoglutarate + L-aspartate ⇌ L-glutamate + oxaloacetate  (cytoplasm)
   Genes: AAT2 [YLR027C] or yHMPu5000034594_Starmera_quercuum@Seq_2191 or Xylona_heveae@Seq_4067 or AAT1 [YKL106W] or yHMPu5000035261_Candida_ponderosae@Seq_4094
   KEGG R00355; MetaNetX MNXR96079

34. glutamate 5-kinase, EC 2.7.2.11
   ATP + L-glutamate → ADP + L-gamma-glutamyl phosphate  (cytoplasm)
   Genes: PRO1 [YDR300C]
   KEGG R00239; MetaNetX MNXR100277

35. glutamate-5-semialdehyde dehydrogenase, EC 1.2.1.41
   H+ + L-gamma-glutamyl phosphate + NADPH → L-glutamic 5-semialdehyde + NADP(+) + phosphate  (cytoplasm)
   Genes: PRO2 [YOR323C]
   KEGG R03313; MetaNetX MNXR99896

36. isocitrate dehydrogenase (NADP), EC 1.1.1.42
   isocitrate + NADP(+) → 2-oxoglutarate + carbon dioxide + NADPH  (cytoplasm)
   Genes: IDP1 [YDL066W]
   MetaNetX MNXR100781

37. glutamate synthase (NADH2), EC 1.4.1.14
   2-oxoglutarate + H+ + L-glutamine + NADH → 2 L-glutamate + NAD  (cytoplasm)
   Genes: GLT1 [YDL171C]
   KEGG R00093; MetaNetX MNXR100289

38. glutamine synthetase, EC 6.3.1.2
   ammonium + ATP + L-glutamate → ADP + H+ + L-glutamine + phosphate  (cytoplasm)
   Genes: GLN1 [YPR035W]
   MetaNetX MNXR100024

39. anthranilate synthase, EC 4.1.3.27
   chorismate + L-glutamine → anthranilate + H+ + L-glutamate + pyruvate  (cytoplasm)
   Genes: TRP2 [YER090W] and TRP3 [YKL211C]
   KEGG R00986; MetaNetX MNXR95843

40. anthranilate phosphoribosyltransferase, EC 2.4.2.18
   anthranilate + PRPP → diphosphate + N-(5-phospho-beta-D-ribosyl)anthranilate  (cytoplasm)
   Genes: TRP4 [YDR354W]
   KEGG R01073; MetaNetX MNXR95842

41. phosphoribosylanthranilate isomerase, EC 5.3.1.24
   N-(5-phospho-beta-D-ribosyl)anthranilate → 1-(2-carboxyphenylamino)-1-deoxy-D-ribulose 5-phosphate  (cytoplasm)
   Genes: TRP1 [YDR007W]
   KEGG R03509; MetaNetX MNXR103156

42. indole-3-glycerol-phosphate synthase, EC 4.1.1.48, 4.1.3.27
   1-(2-carboxyphenylamino)-1-deoxy-D-ribulose 5-phosphate + H+ → 1-C-(indol-3-yl)glycerol 3-phosphate + carbon dioxide + H2O  (cytoplasm)
   Genes: TRP3 [YKL211C]
   KEGG R03508; MetaNetX MNXR100814

43. tryptophan synthase (indoleglycerol phosphate), EC 4.2.1.20
   1-C-(indol-3-yl)glycerol 3-phosphate + L-serine → glyceraldehyde 3-phosphate + H2O + L-tryptophan  (cytoplasm)
   Genes: TRP5 [YGL026C]
   MetaNetX MNXR132685

44. fructose-bisphosphate aldolase, EC 4.1.2.13
   D-fructose 1,6-bisphosphate ⇌ dihydroxyacetone phosphate + glyceraldehyde 3-phosphate  (cytoplasm)
   Genes: FBA1 [YKL060C]
   MetaNetX MNXR124532

45. D-fructose 1-phosphate D-glyceraldehyde-3-phosphate-lyase, EC 4.1.2.13
   D-fructose 1-phosphate ⇌ D-glyceraldehyde + dihydroxyacetone phosphate  (cytoplasm)
   Genes: FBA1 [YKL060C]
   KEGG R02568; MetaNetX MNXR99460

46. sedoheptulose 1,7-bisphosphate D-glyceraldehyde-3-phosphate-lyase, EC 4.1.2.13
   sedoheptulose 1,7-bisphosphate ⇌ D-erythrose 4-phosphate + dihydroxyacetone phosphate  (cytoplasm)
   Genes: FBA1 [YKL060C]
   KEGG R01829; MetaNetX MNXR99461

47. 3-deoxy-D-arabino-heptulosonate 7-phosphate synthetase, EC 2.5.1.54
   D-erythrose 4-phosphate + H2O + phosphoenolpyruvate → 7-phospho-2-dehydro-3-deoxy-D-arabino-heptonic acid + phosphate  (cytoplasm)
   Genes: ARO4 [YBR249C] or ARO3 [YDR035W]
   KEGG R01826; MetaNetX MNXR97218

48. 3-dehydroquinate synthase, EC 1.1.1.25, 2.5.1.19, 2.7.1.71, 4.2.1.10, 4.2.3.4
   7-phospho-2-dehydro-3-deoxy-D-arabino-heptonic acid → 3-dehydroquinate + phosphate  (cytoplasm)
   Genes: ARO1 [YDR127W]
   KEGG R03083; MetaNetX MNXR97447

49. 3-dehydroquinate dehydratase, EC 1.1.1.25, 2.5.1.19, 2.7.1.71, 4.2.1.10, 4.2.3.4
   3-dehydroquinate → 3-dehydroshikimate + H2O  (cytoplasm)
   Genes: ARO1 [YDR127W]
   KEGG R03084; MetaNetX MNXR97449

50. shikimate dehydrogenase, EC 1.1.1.25, 2.5.1.19, 2.7.1.71, 4.2.1.10, 4.2.3.4
   3-dehydroshikimate + H+ + NADPH → NADP(+) + shikimate  (cytoplasm)
   Genes: ARO1 [YDR127W]
   KEGG R02413; MetaNetX MNXR104378

51. shikimate kinase, EC 1.1.1.25, 2.5.1.19, 2.7.1.71, 4.2.1.10, 4.2.3.4
   ATP + shikimate → 3-phosphoshikimic acid + ADP + H+  (cytoplasm)
   Genes: ARO1 [YDR127W]
   KEGG R02412; MetaNetX MNXR104379

52. 3-phosphoshikimate 1-carboxyvinyltransferase, EC 1.1.1.25, 2.5.1.19, 2.7.1.71, 4.2.1.10, 4.2.3.4
   3-phosphoshikimic acid + phosphoenolpyruvate → 5-O-(1-carboxyvinyl)-3-phosphoshikimic acid + phosphate  (cytoplasm)
   Genes: ARO1 [YDR127W]
   KEGG R03460; MetaNetX MNXR103226

53. chorismate synthase, EC 4.2.3.5
   5-O-(1-carboxyvinyl)-3-phosphoshikimic acid → chorismate + phosphate  (cytoplasm)
   Genes: ARO2 [YGL148W]
   KEGG R01714; MetaNetX MNXR96709

54. chorismate mutase, EC 5.4.99.5
   chorismate → prephenate  (cytoplasm)
   Genes: ARO7 [YPR060C]
   KEGG R01715; MetaNetX MNXR96708

55. prephenate dehydratase, EC 4.2.1.51
   H+ + prephenate → carbon dioxide + H2O + keto-phenylpyruvate  (cytoplasm)
   Genes: PHA2 [YNL316C]
   KEGG R01373; MetaNetX MNXR103123

56. phenylalanine transaminase, EC 2.6.1.39, 2.6.1.57
   2-oxoglutarate + L-phenylalanine ⇌ keto-phenylpyruvate + L-glutamate  (cytoplasm)
   Genes: ARO8 [YGL202W]
   KEGG R00694; MetaNetX MNXR102631

57. histidinol-phosphate transaminase, EC 2.6.1.9
   3-(imidazol-4-yl)-2-oxopropyl dihydrogen phosphate + L-glutamate → 2-oxoglutarate + L-histidinol phosphate  (cytoplasm)
   Genes: HIS5 [YIL116W]
   KEGG R03243; MetaNetX MNXR95852

58. isoleucine transaminase, EC 2.6.1.42
   2-oxoglutarate + L-isoleucine ⇌ (S)-3-methyl-2-oxopentanoate + L-glutamate  (cytoplasm)
   Genes: BAT1 [YHR208W]
   KEGG R02199; MetaNetX MNXR96228

59. phosphoserine transaminase, EC 2.6.1.52
   3-phospho-hydroxypyruvate + L-glutamate → 2-oxoglutarate + 3-phospho-serine  (cytoplasm)
   Genes: SER1 [YOR184W]
   KEGG R04173; MetaNetX MNXR103225

60. L-erythro-4-hydroxyglutamate:2-oxoglutarate aminotransferase, EC 2.6.1.1
   2-oxoglutarate + erythro-4-hydroxy-L-glutamic acid → 4-hydroxy-2-oxoglutarate + L-glutamate  (cytoplasm)
   Genes: AAT2 [YLR027C]
   MetaNetX MNXR97908

61. saccharopine dehydrogenase (NADP, L-glutamate forming), EC 1.5.1.10
   H+ + L-allysine + L-glutamate + NADPH → H2O + L-saccharopine + NADP(+)  (cytoplasm)
   Genes: LYS9 [YNR050C]
   KEGG R02315; MetaNetX MNXR104236

62. saccharopine dehydrogenase (NAD, L-lysine forming), EC 1.5.1.7
   H2O + L-saccharopine + NAD → 2-oxoglutarate + H+ + L-lysine + NADH  (cytoplasm)
   Genes: LYS1 [YIR034C]
   KEGG R00715; MetaNetX MNXR104237

63. tryptophan transaminase, EC 2.6.1.39, 2.6.1.57
   2-oxoglutarate + L-tryptophan → indole-3-pyruvate + L-glutamate  (cytoplasm)
   Genes: ARO8 [YGL202W] or Ascoidea_asiatica@Seq_7284 or yHMPu5000034614_Saturnispora_silvae@Seq_1303 or Aspergillus_nidulans@Seq_6797
   KEGG R00684; MetaNetX MNXR104947

64. tyrosine transaminase, EC 2.6.1.39, 2.6.1.57
   3-(4-hydroxyphenyl)pyruvate + L-glutamate ⇌ 2-oxoglutarate + L-tyrosine  (cytoplasm)
   Genes: ARO8 [YGL202W]
   KEGG R00734; MetaNetX MNXR105000

65. valine transaminase, EC 2.6.1.42
   2-oxoglutarate + L-valine ⇌ 3-methyl-2-oxobutanoate + L-glutamate  (cytoplasm)
   Genes: BAT1 [YHR208W]
   KEGG R01214; MetaNetX MNXR96230

66. 2-isopropylmalate synthase, EC 2.3.3.13
   3-methyl-2-oxobutanoate + acetyl-CoA + H2O → 2-isopropylmalate + coenzyme A + H+  (cytoplasm)
   Genes: LEU4 [YNL104C]
   KEGG R01213; MetaNetX MNXR100879

67. "acetyl-CoA:2-oxoglutarate C-acetyltransferase (thioester-hydrolysing, carboxymethyl forming)", EC 2.3.3.14
   2-oxoglutarate + acetyl-CoA + H2O ⇌ coenzyme A + H+ + homocitrate  (cytoplasm)
   Genes: Metschnikowia_arizonensis@Seq_4788 or Fusarium_graminearum@Seq_4961 or Candida_sojae@Seq_1603 or yHMPu5000034631_Martiniozyma_abiesophila@Seq_12460 or Metschnikowia_ipomoeae@Seq_5077 or yHMPu5000034665_Kodamaea_laetipori@Seq_1974 or Metschnikowia_borealis@Seq_3122 or yHMPu5000034670_Blastobotrys_proliferans@Seq_3381 or Metschnikowia_borealis@Seq_1334 or yHMPu5000034952_Citeromyces_siamensis@Seq_5727 or yHMPu5000034952_Citeromyces_siamensis@Seq_661 or yHMPu5000034952_Citeromyces_siamensis@Seq_3768 or yHMPu5000034665_Kodamaea_laetipori@Seq_3839 or Candida_orthopsilosis@Seq_2799
   KEGG R00271; MetaNetX MNXR106445

68. phosphoserine phosphatase (L-serine), EC 3.1.3.3
   3-phospho-serine + H2O → L-serine + phosphate  (cytoplasm)
   Genes: SER2 [YGR208W]
   KEGG R00582; MetaNetX MNXR103260

69. cystathionine beta-synthase, EC 4.2.1.22
   L-homocysteine + L-serine → H2O + L-cystathionine  (cytoplasm)
   Genes: CYS4 [YGR155W]
   KEGG R01290; MetaNetX MNXR97019

70. cystathionine b-lyase, EC 4.4.1.8
   H2O + L-cystathionine → ammonium + L-homocysteine + pyruvate  (cytoplasm)
   Genes: IRC7 [YFR055W] or STR3 [YGL184C]
   MetaNetX MNXR96469

71. 5-methyltetrahydropteroyltriglutamate-homocysteine S-methyltransferase, EC 2.1.1.14
   5-methyltetrahydropteroyltri-L-glutamic acid + L-homocysteine → L-methionine + tetrahydropteroyltri-L-glutamic acid  (cytoplasm)
   Genes: MET6 [YER091C]
   KEGG R04405; MetaNetX MNXR101555

72. methionine adenosyltransferase, EC 2.5.1.6
   ATP + H2O + L-methionine → diphosphate + phosphate + S-adenosyl-L-methionine  (cytoplasm)
   Genes: SAM2 [YDR502C]
   KEGG R00177; MetaNetX MNXR101407

73. methionine synthase, EC 2.1.1.14
   5-methyltetrahydrofolate + L-homocysteine → H+ + L-methionine + THF  (cytoplasm)
   Genes: MET6 [YER091C]
   KEGG R00946; MetaNetX MNXR101481

74. glycine hydroxymethyltransferase, EC 2.1.2.1
   L-serine + THF ⇌ 5,10-methylenetetrahydrofolate + H2O + L-glycine  (cytoplasm)
   Genes: SHM1 [YBR263W]
   KEGG R00945; MetaNetX MNXR100142

75. pyruvate carboxylase, EC 6.4.1.1
   ATP + bicarbonate + pyruvate → ADP + H+ + oxaloacetate + phosphate  (cytoplasm)
   Genes: PYC2 [YBR218C] or Metschnikowia_matae@Seq_404 or yHMPu5000034655_Botryozyma_nematodophila@Seq_5483 or Metschnikowia_matae@Seq_1396 or yHMPu5000034950_Citeromyces_hawaiiensis@Seq_359 or yHMPu5000034631_Martiniozyma_abiesophila@Seq_6258 or yHMPu5000035261_Candida_ponderosae@Seq_5303 or yHMPu5000034631_Martiniozyma_abiesophila@Seq_4191 or yHMPu5000034952_Citeromyces_siamensis@Seq_2785 or Metschnikowia_borealis@Seq_2711 or yHMPu5000034673_Blastobotrys_nivea@Seq_6066
   KEGG R00344; MetaNetX MNXR102391

76. cystathionine g-lyase, EC 4.4.1.1
   H2O + L-cystathionine → 2-oxobutanoate + ammonium + L-cysteine  (cytoplasm)
   Genes: CYS3 [YAL012W]
   MetaNetX MNXR97012

77. cystathionine gamma-synthase, EC 2.5.1.48
   L-cysteine + O-acetyl-L-homoserine → acetate + H+ + L-cystathionine  (cytoplasm)
   Genes: YML082W
   KEGG R03217; MetaNetX MNXR95637

78. N2-Acetyl-L-ornithine amidohydrolase, EC 3.5.1.14, 3.5.1.16
   H2O + N(2)-acetyl-L-ornithine ⇌ acetate + ornithine  (cytoplasm)
   Genes: yHMPu5000034946_Ambrosiozyma_oregonensis@Seq_4749 or yHMPu5000035279_Tortispora_starmeri@Seq_822
   KEGG R00669; MetaNetX MNXR95377

79. ornithine carbamoyltransferase, EC 2.1.3.3
   carbamoyl phosphate + ornithine → H+ + L-citrulline + phosphate  (cytoplasm)
   Genes: ARG3 [YJL088W]
   MetaNetX MNXR102137

80. argininosuccinate synthase, EC 6.3.4.5
   ATP + L-aspartate + L-citrulline ⇌ (N(omega)-L-arginino)succinic acid + AMP + diphosphate + H+  (cytoplasm)
   Genes: ARG1 [YOL058W]
   KEGG R01954; MetaNetX MNXR95949

81. argininosuccinate lyase, EC 4.3.2.1
   (N(omega)-L-arginino)succinic acid ⇌ fumarate + L-arginine  (cytoplasm)
   Genes: DED81 [YHR019C]
   KEGG R01086; MetaNetX MNXR95948

82. arginase, EC 3.5.3.1
   H2O + L-arginine → ornithine + urea  (cytoplasm)
   Genes: CAR1 [YPL111W]
   MetaNetX MNXR95945

83. O-succinylhomoserine lyase (L-cysteine), EC 4.4.1.1
   L-cysteine + O-succinyl-L-homoserine ⇌ H+ + L-cystathionine + succinate  (cytoplasm)
   Genes: YML082W or CYS3 [YAL012W]
   KEGG R03260; MetaNetX MNXR104380

84. L-serine deaminase, EC 4.3.1.17, 4.3.1.19
   L-serine → ammonium + pyruvate  (cytoplasm)
   Genes: CHA1 [YCL064C]
   MetaNetX MNXR104339

85. histidinol-phosphatase, EC 3.1.3.15
   H2O + L-histidinol phosphate → L-histidinol + phosphate  (cytoplasm)
   Genes: HIS2 [YFR025C]
   KEGG R03013; MetaNetX MNXR100642

86. histidinol dehydrogenase, EC 1.1.1.23, 3.5.4.19, 3.6.1.31
   H2O + L-histidinol + 2 NAD → 3 H+ + L-histidine + 2 NADH  (cytoplasm)
   Genes: HIS4 [YCL030C]
   KEGG R01158; MetaNetX MNXR100587

87. transaldolase, EC 2.2.1.2
   glyceraldehyde 3-phosphate + sedoheptulose 7-phosphate ⇌ D-erythrose 4-phosphate + D-fructose 6-phosphate  (cytoplasm)
   Genes: TAL1 [YLR354C]
   MetaNetX MNXR124173

88. transketolase 2, EC 2.2.1.1
   D-erythrose 4-phosphate + D-xylulose 5-phosphate ⇌ D-fructose 6-phosphate + glyceraldehyde 3-phosphate  (cytoplasm)
   Genes: TKL2 [YBR117C]
   MetaNetX MNXR124172

89. phosphofructokinase, EC 2.7.1.11
   ATP + D-fructose 6-phosphate → ADP + D-fructose 1,6-bisphosphate + H+  (cytoplasm)
   Genes: PFK1 [YGR240C]
   KEGG R00756; MetaNetX MNXR106666

90. glyceraldehyde-3-phosphate dehydrogenase, EC 1.2.1.12
   glyceraldehyde 3-phosphate + NAD + phosphate ⇌ 1,3-bisphospho-D-glycerate + H+ + NADH  (cytoplasm)
   Genes: TDH2 [YJR009C]
   MetaNetX MNXR100040

91. diphosphoglyceromutase, EC 5.4.2.11
   1,3-bisphospho-D-glycerate ⇌ 2,3-bisphospho-D-glyceric acid + H+  (cytoplasm)
   Genes: GPM1 [YKL152C]
   KEGG R01662; MetaNetX MNXR107112

92. phosphoglycerate kinase, EC 2.7.2.3
   1,3-bisphospho-D-glycerate + ADP ⇌ 3-phosphonato-D-glycerate(3-) + ATP  (cytoplasm)
   Genes: PGK1 [YCR012W]
   KEGG R01512; MetaNetX MNXR102538

93. phosphoglycerate dehydrogenase, EC 1.1.1.399, 1.1.1.95
   3-phosphonato-D-glycerate(3-) + NAD → 3-phospho-hydroxypyruvate + H+ + NADH  (cytoplasm)
   Genes: SER33 [YIL074C] or Metschnikowia_hawaiiensis@Seq_593 or Coccidioides_immitis@Seq_418 or yHAB155_Kazachstania_spencerorum@Seq_2282 or yHMPu5000034952_Citeromyces_siamensis@Seq_2485 or Metschnikowia_hawaiiensis@Seq_5071 or yHMPu5000034625_Pichia_kudriavzevii@Seq_4487 or yHMPu5000035695_Hanseniaspora_pseudoguilliermondii@Seq_2158 or yHMPu5000035274_Wickerhamomyces_alni@Seq_5055 or Metschnikowia_borealis@Seq_1508 or Metschnikowia_borealis@Seq_268
   KEGG R01513; MetaNetX MNXR102527

94. phosphoglycerate mutase, EC 5.4.2.11
   3-phosphonato-D-glycerate(3-) ⇌ 2-phospho-D-glyceric acid  (cytoplasm)
   Genes: YOR283W or GPM1 [YKL152C]
   KEGG R01518; MetaNetX MNXR102547

95. enolase, EC 4.2.1.11
   2-phospho-D-glyceric acid ⇌ H2O + phosphoenolpyruvate  (cytoplasm)
   Genes: ERR2 [YPL281C]
   KEGG R00658; MetaNetX MNXR97932

96. pyruvate kinase, EC 2.7.1.40
   ADP + H+ + phosphoenolpyruvate → ATP + pyruvate  (cytoplasm)
   Genes: PYK2 [YOR347C]
   KEGG R00200; MetaNetX MNXR103371

97. transketolase 1, EC 2.2.1.1
   D-xylulose 5-phosphate + ribose-5-phosphate ⇌ glyceraldehyde 3-phosphate + sedoheptulose 7-phosphate  (cytoplasm)
   Genes: TKL2 [YBR117C]
   MetaNetX MNXR104868

98. triose-phosphate isomerase, EC 5.3.1.1
   dihydroxyacetone phosphate ⇌ glyceraldehyde 3-phosphate  (cytoplasm)
   Genes: TPI1 [YDR050C]
   MetaNetX MNXR104918

99. phosphofructokinase (s7p), EC 2.7.1.11
   ATP + sedoheptulose 7-phosphate → ADP + H+ + sedoheptulose 1,7-bisphosphate  (cytoplasm)
   Genes: PFK1 [YGR240C]
   KEGG R01843; MetaNetX MNXR102510

100. sedoheptulose bisphosphatase, EC 3.1.3.37
   sedoheptulose 1,7-bisphosphate → phosphate + sedoheptulose 7-phosphate  (cytoplasm)
   Genes: SHB17 [YKR043C]
   KEGG R01845; MetaNetX MNXR104279

101. Imidazole-glycerol-3-phosphate synthase, EC 2.4.2.-, 4.1.3.-
   5-[(5-phospho-1-deoxy-D-ribulos-1-ylamino)methylideneamino]-1-(5-phospho-D-ribosyl)imidazole-4-carboxamide + L-glutamine → AICAR + D-erythro-1-(imidazol-4-yl)glycerol 3-phosphate + H+ + L-glutamate  (cytoplasm)
   Genes: HIS7 [YBR248C]
   KEGG R04558; MetaNetX MNXR100811

102. imidazoleglycerol-phosphate dehydratase, EC 4.2.1.19
   D-erythro-1-(imidazol-4-yl)glycerol 3-phosphate → 3-(imidazol-4-yl)-2-oxopropyl dihydrogen phosphate + H2O  (cytoplasm)
   Genes: HIS3 [YOR202W]
   KEGG R03457; MetaNetX MNXR100813

103. L-aminoadipate-semialdehyde dehydrogenase (NADPH), EC 1.2.1.31, 1.2.1.95, 2.7.8.7
   ATP + H+ + L-2-aminoadipate + NADPH → AMP + diphosphate + L-allysine + NADP(+)  (cytoplasm)
   Genes: LYS2 [YBR115C] and LYS5 [YGL154C]
   MetaNetX MNXR95156

104. 4-hydroxy-L-threonine synthase, EC 4.2.3.1
   4-(phosphonooxy)-L-threonine + H2O → 4-hydroxy-L-threonine + phosphate  (cytoplasm)
   Genes: THR4 [YCR053W]
   KEGG R05086; MetaNetX MNXR95024

105. aspartate kinase, EC 2.7.2.4
   ATP + L-aspartate → 4-phospho-L-aspartate + ADP  (cytoplasm)
   Genes: HOM3 [YER052C]
   KEGG R00480; MetaNetX MNXR96085

106. aspartate-semialdehyde dehydrogenase, EC 1.2.1.11
   4-phospho-L-aspartate + H+ + NADPH → L-aspartate 4-semialdehyde + NADP(+) + phosphate  (cytoplasm)
   Genes: HOM2 [YDR158W]
   KEGG R02291; MetaNetX MNXR96039

107. homoserine dehydrogenase (NADH), EC 1.1.1.3
   H+ + L-aspartate 4-semialdehyde + NADH → L-homoserine + NAD  (cytoplasm)
   Genes: HOM6 [YJR139C]
   KEGG R01775; MetaNetX MNXR100734

108. homoserine kinase, EC 2.7.1.39
   ATP + L-homoserine → ADP + H+ + O-phospho-L-homoserine  (cytoplasm)
   Genes: THR1 [YHR025W]
   KEGG R01771; MetaNetX MNXR100737

109. threonine synthase, EC 4.2.3.1
   H2O + O-phospho-L-homoserine → L-threonine + phosphate  (cytoplasm)
   Genes: THR4 [YCR053W]
   KEGG R01466; MetaNetX MNXR104846

110. L-threonine deaminase, EC 4.3.1.17, 4.3.1.19
   L-threonine → 2-oxobutanoate + ammonium  (cytoplasm)
   Genes: CHA1 [YCL064C]
   MetaNetX MNXR104714

111. threonine aldolase, EC 4.1.2.48
   L-threonine → acetaldehyde + L-glycine  (cytoplasm)
   Genes: GLY1 [YEL046C]
   KEGG R00751; MetaNetX MNXR104833

112. homoserine dehydrogenase (NADP), EC 1.1.1.3
   H+ + L-aspartate 4-semialdehyde + NADPH → L-homoserine + NADP(+)  (cytoplasm)
   Genes: HOM6 [YJR139C]
   KEGG R01775; MetaNetX MNXR100734

113. citrate synthase, EC 2.3.3.1
   acetyl-CoA + H2O + oxaloacetate → citrate + coenzyme A + H+  (mitochondrion)
   Genes: CIT1 [YNR001C] or CIT3 [YPR001W]
   MetaNetX MNXR96920

114. citrate to cis-aconitate(3-), EC 4.2.1.3
   citrate ⇌ cis-aconitate + H2O  (mitochondrion)
   Genes: ACO2 [YJL200C]
   KEGG R01325; MetaNetX MNXR95386

115. cis-aconitate(3-) to isocitrate, EC 4.2.1.3
   cis-aconitate + H2O ⇌ isocitrate  (mitochondrion)
   Genes: ACO2 [YJL200C]
   KEGG R01900; MetaNetX MNXR95387

116. isocitrate dehydrogenase (NAD+), EC 1.1.1.41
   isocitrate + NAD → 2-oxoglutarate + carbon dioxide + NADH  (mitochondrion)
   Genes: IDH1 [YNL037C] and IDH2 [YOR136W]
   KEGG R00709; MetaNetX MNXR100782

117. citrate to cis-aconitate(3-), cytoplasmic, EC 4.2.1.3
   citrate ⇌ cis-aconitate + H2O  (cytoplasm)
   Genes: ACO2 [YJL200C]
   KEGG R01325; MetaNetX MNXR95386

118. cis-aconitate(3-) to isocitrate, EC 4.2.1.3
   cis-aconitate + H2O ⇌ isocitrate  (cytoplasm)
   Genes: ACO2 [YJL200C]
   MetaNetX MNXR95387

119. cysteine synthase, EC 2.5.1.47, 2.5.1.49
   hydrogen sulfide + O-acetyl-L-serine → acetate + H+ + L-cysteine  (cytoplasm)
   Genes: MET17 [YLR303W]
   KEGG R00897; MetaNetX MNXR97007

120. glycine hydroxymethyltransferase, EC 2.1.2.1
   L-serine + THF ⇌ 5,10-methylenetetrahydrofolate + H2O + L-glycine  (mitochondrion)
   Genes: SHM1 [YBR263W]
   KEGG R00945; MetaNetX MNXR100142

121. homocitrate synthase, EC 2.3.3.14
   2-oxoglutarate + acetyl-CoA + H2O → coenzyme A + H+ + homocitrate  (nucleus)
   Genes: LYS21 [YDL131W]
   KEGG R00271; MetaNetX MNXR106445

122. isocitrate dehydrogenase (NADP+), peroxisomal, EC 1.1.1.42
   isocitrate + NADP(+) → 2-oxoglutarate + carbon dioxide + NADPH  (peroxisome)
   Genes: IDP1 [YDL066W]
   KEGG R00267; MetaNetX MNXR100781

123. aspartate transaminase, EC 2.6.1.1
   2-oxoglutarate + L-aspartate ⇌ L-glutamate + oxaloacetate  (peroxisome)
   Genes: AAT2 [YLR027C]
   KEGG R00355; MetaNetX MNXR96079

124. tyrosine transaminase, EC 2.6.1.1
   3-(4-hydroxyphenyl)pyruvate + L-glutamate → 2-oxoglutarate + L-tyrosine  (peroxisome)
   Genes: AAT2 [YLR027C]
   KEGG R00734; MetaNetX MNXR105000

125. L-erythro-4-hydroxyglutamate:2-oxoglutarate aminotransferase, EC 2.6.1.1
   2-oxoglutarate + erythro-4-hydroxy-L-glutamic acid → 4-hydroxy-2-oxoglutarate + L-glutamate  (peroxisome)
   Genes: AAT2 [YLR027C]
   MetaNetX MNXR97908

126. citrate synthase, peroxisomal, EC 2.3.3.16
   acetyl-CoA + H2O + oxaloacetate → citrate + coenzyme A + H+  (peroxisome)
   Genes: CIT1 [YNR001C]
   MetaNetX MNXR96920

127. L-allo-threonine aldolase, EC 4.1.2.48
   L-allothreonine → acetaldehyde + L-glycine  (cytoplasm)
   Genes: GLY1 [YEL046C]
   KEGG R06171; MetaNetX MNXR104834

128. L-hydroxyproline reductase (NADP), EC 1.5.1.2
   1-pyrroline-3-hydroxy-5-carboxylic acid + 2 H+ + NADPH → L-proline + NADP(+)  (cytoplasm)
   Genes: PRO3 [YER023W]
   KEGG R03293; MetaNetX MNXR100699

129. L-threonine deaminase, EC 4.3.1.19
   L-threonine → 2-oxobutanoate + ammonium  (mitochondrion)
   Genes: ILV1 [YER086W]
   MetaNetX MNXR104714

130. O-acetylhomoserine (thiol)-lyase, EC 2.5.1.47, 2.5.1.49
   methanethiol + O-acetyl-L-homoserine → acetate + H+ + L-methionine  (cytoplasm)
   Genes: MET17 [YLR303W]
   KEGG R00651; MetaNetX MNXR95634

131. O-acetylhomoserine (thiol)-lyase, EC 2.5.1.47, 2.5.1.49
   hydrogen sulfide + O-acetyl-L-homoserine → acetate + H+ + L-homocysteine  (cytoplasm)
   Genes: MET17 [YLR303W]
   KEGG R01287; MetaNetX MNXR95631

132. pyrroline-5-carboxylate reductase, EC 1.5.1.2
   1-pyrroline-5-carboxylate + 2 H+ + NADPH → L-proline + NADP(+)  (cytoplasm)
   Genes: PRO3 [YER023W]
   MetaNetX MNXR102302

133. ribose-5-phosphate isomerase, EC 5.3.1.6
   D-ribulose 5-phosphate ⇌ ribose-5-phosphate  (cytoplasm)
   Genes: RKI1 [YOR095C]
   MetaNetX MNXR104084

134. phosphoribosylpyrophosphate synthetase, EC 2.7.6.1
   ATP + ribose-5-phosphate → AMP + H+ + PRPP  (cytoplasm)
   Genes: (PRS1 [YKL181W] and PRS4 [YBL068W]) or (PRS1 [YKL181W] and PRS3 [YHL011C]) or (PRS4 [YBL068W] and PRS5 [YOL061W])
   MetaNetX MNXR103215

135. ATP phosphoribosyltransferase, EC 2.4.2.17
   ATP + PRPP → 5-phosphoribosyl-ATP + diphosphate  (cytoplasm)
   Genes: HIS1 [YER055C]
   KEGG R01071; MetaNetX MNXR96132

136. phosphoribosyl-ATP pyrophosphatase, EC 1.1.1.23, 3.5.4.19, 3.6.1.31
   5-phosphoribosyl-ATP + H2O → 1-(5-phosphoribosyl)-5'-AMP + diphosphate + H+  (cytoplasm)
   Genes: HIS4 [YCL030C]
   KEGG R04035; MetaNetX MNXR103155

137. phosphoribosyl-AMP cyclohydrolase, EC 1.1.1.23, 3.5.4.19, 3.6.1.31
   1-(5-phosphoribosyl)-5'-AMP + H2O → 1-(5-phospho-D-ribosyl)-5-[(5-phospho-D-ribosylamino)methylideneamino]imidazole-4-carboxamide  (cytoplasm)
   Genes: HIS4 [YCL030C]
   KEGG R04037; MetaNetX MNXR103154

138. 1-(5-phosphoribosyl)-5-[(5-phosphoribosylamino)methylideneamino)imidazole-4-carboxamide isomerase, EC 5.3.1.16
   1-(5-phospho-D-ribosyl)-5-[(5-phospho-D-ribosylamino)methylideneamino]imidazole-4-carboxamide → 5-[(5-phospho-1-deoxy-D-ribulos-1-ylamino)methylideneamino]-1-(5-phospho-D-ribosyl)imidazole-4-carboxamide  (cytoplasm)
   Genes: HIS6 [YIL020C]
   KEGG R04640; MetaNetX MNXR103169

139. ribulose 5-phosphate 3-epimerase, EC 5.1.3.1
   D-ribulose 5-phosphate ⇌ D-xylulose 5-phosphate  (cytoplasm)
   Genes: RPE1 [YJL121C]
   KEGG R01529; MetaNetX MNXR104083

140. raffinose invertase, EC 5.3.1.16
   raffinose → D-fructose + melibiose  (extracellular)
   Genes: HIS6 [YIL020C]
   MetaNetX MNXR103420

Genes: HIS6, ILV6, ILV2, YER152C, ARO8, BNA3, ARO3, ARO4, LEU1, LEU4, LYS4, CIT3, BAT1, ARO1, yHMPu5000034952_Citeromyces_siamensis@Seq_6028, LEU2, THR4, MET6, ILV5, ARG56, ARG8, TRP4, TRP2, TRP3, CAR1, DED81, ARG1, HOM3, AAT2, yHMPu5000034594_Starmera_quercuum@Seq_2191, Xylona_heveae@Seq_4067, AAT1, yHMPu5000035261_Candida_ponderosae@Seq_4094, HOM2, HIS1, ARO7, ARO2, ACO2, CIT1, IRC7, STR3, CYS4, CYS3, YML082W, MET17, FBA1, ILV3, GPM1, ERR2, PRO1, GLT1, PRO2, GLN1, TDH2, SHM1, HIS4, HIS2, HIS5, LYS21, LYS12, HOM6, THR1, HIS7, HIS3, IDH1, IDH2, IDP1, ALT1, GLY1, LYS2, LYS5, PRO3, CHA1, ILV1, SAM2, ARG2, ARG7, ARG3, PFK1, SER33, Metschnikowia_hawaiiensis@Seq_593, Coccidioides_immitis@Seq_418, yHAB155_Kazachstania_spencerorum@Seq_2282, yHMPu5000034952_Citeromyces_siamensis@Seq_2485, Metschnikowia_hawaiiensis@Seq_5071, yHMPu5000034625_Pichia_kudriavzevii@Seq_4487, yHMPu5000035695_Hanseniaspora_pseudoguilliermondii@Seq_2158, yHMPu5000035274_Wickerhamomyces_alni@Seq_5055, Metschnikowia_borealis@Seq_1508, Metschnikowia_borealis@Seq_268, PGK1, YOR283W, TRP1, PRS1, PRS4, PRS3, PRS5, SER2, SER1, PHA2, PYC2, Metschnikowia_matae@Seq_404, yHMPu5000034655_Botryozyma_nematodophila@Seq_5483, Metschnikowia_matae@Seq_1396, yHMPu5000034950_Citeromyces_hawaiiensis@Seq_359, yHMPu5000034631_Martiniozyma_abiesophila@Seq_6258, yHMPu5000035261_Candida_ponderosae@Seq_5303, yHMPu5000034631_Martiniozyma_abiesophila@Seq_4191, yHMPu5000034952_Citeromyces_siamensis@Seq_2785, Metschnikowia_borealis@Seq_2711, yHMPu5000034673_Blastobotrys_nivea@Seq_6066, PYK2, RKI1, RPE1, LYS1, LYS9, TAL1, TKL2, TPI1, TRP5, Ascoidea_asiatica@Seq_7284, yHMPu5000034614_Saturnispora_silvae@Seq_1303, Aspergillus_nidulans@Seq_6797, SHB17, yHMPu5000034946_Ambrosiozyma_oregonensis@Seq_4749, yHMPu5000035279_Tortispora_starmeri@Seq_822, Metschnikowia_arizonensis@Seq_4788, Fusarium_graminearum@Seq_4961, Candida_sojae@Seq_1603, yHMPu5000034631_Martiniozyma_abiesophila@Seq_12460, Metschnikowia_ipomoeae@Seq_5077, yHMPu5000034665_Kodamaea_laetipori@Seq_1974, Metschnikowia_borealis@Seq_3122, yHMPu5000034670_Blastobotrys_proliferans@Seq_3381, Metschnikowia_borealis@Seq_1334, yHMPu5000034952_Citeromyces_siamensis@Seq_5727, yHMPu5000034952_Citeromyces_siamensis@Seq_661, yHMPu5000034952_Citeromyces_siamensis@Seq_3768, yHMPu5000034665_Kodamaea_laetipori@Seq_3839, Candida_orthopsilosis@Seq_2799

Subsystem: Biosynthesis of amino acids